A KEGG organism pathway
Organism: Vibrio sinaloensis (Prokaryotes > Bacteria > other Gammaproteobacteria > Vibrio)
Genes are placed on KEGG's reference pathway by orthology. The organism may not use every step.
Only part of this genome's gene assignments is listed here. (part 1 of 8)

## Reaction sequence 1
(1) Acetyl-[acyl-carrier protein] + Malonyl-[acyl-carrier protein] <=> Acetoacetyl-[acp]. Acetyl-[acyl-carrier protein] + Malonyl-[acyl-carrier protein] <=> Acetoacetyl-[acp] + CO2 + Acyl-carrier protein (R04355, EC 2.3.1.179, 2.3.1.41). Catalysed by 3-oxoacyl-[acyl-carrier-protein] synthase I: fabB (MTO69_09335), MTO69_16530; 3-oxoacyl-[acyl-carrier-protein] synthase II: fabF (MTO69_04635), MTO69_16545.
(2) Acetoacetyl-[acp] <=> (3R)-3-Hydroxybutanoyl-[acyl-carrier protein]. (3R)-3-Hydroxybutanoyl-[acyl-carrier protein] + NADP+ <=> Acetoacetyl-[acp] + NADPH + H+ (R04533, EC 1.1.1.100). Catalysed by 3-oxoacyl-[acyl-carrier protein] reductase: fabG (MTO69_04625), MTO69_14600, MTO69_14740, MTO69_16540.
(3) (3R)-3-Hydroxybutanoyl-[acyl-carrier protein] <=> But-2-enoyl-[acyl-carrier protein]. (3R)-3-Hydroxybutanoyl-[acyl-carrier protein] <=> But-2-enoyl-[acyl-carrier protein] + H2O (R04428, EC 4.2.1.59). Catalysed by 3-hydroxyacyl-[acyl-carrier protein] dehydratase / trans-2-decenoyl-[acyl-carrier protein] isomerase: fabA (MTO69_07005); 3-hydroxyacyl-[acyl-carrier-protein] dehydratase: fabZ (MTO69_03170).
(4) But-2-enoyl-[acyl-carrier protein] <=> Butyryl-[acp]. Butyryl-[acp] + NAD+ <=> But-2-enoyl-[acyl-carrier protein] + NADH + H+ (R04429, EC 1.3.1.9). Catalysed by enoyl-[acyl-carrier protein] reductase / trans-2-enoyl-CoA reductase (NAD+): MTO69_08340, MTO69_13895.
(5) Butyryl-[acp] + Malonyl-[acyl-carrier protein] <=> 3-Oxohexanoyl-[acp]. Butyryl-[acp] + Malonyl-[acyl-carrier protein] <=> 3-Oxohexanoyl-[acp] + CO2 + Acyl-carrier protein (R04952, EC 2.3.1.179, 2.3.1.41). Catalysed by 3-oxoacyl-[acyl-carrier-protein] synthase I: fabB, MTO69_16530; 3-oxoacyl-[acyl-carrier-protein] synthase II: fabF, MTO69_16545.
(6) 3-Oxohexanoyl-[acp] <=> (3R)-3-Hydroxyhexanoyl-[acyl-carrier protein]. (3R)-3-Hydroxyhexanoyl-[acyl-carrier protein] + NADP+ <=> 3-Oxohexanoyl-[acp] + NADPH + H+ (R04953, EC 1.1.1.100). Catalysed by 3-oxoacyl-[acyl-carrier protein] reductase: fabG, MTO69_14600, MTO69_14740, MTO69_16540.
(7) (3R)-3-Hydroxyhexanoyl-[acyl-carrier protein] <=> trans-Hex-2-enoyl-[acp]. (3R)-3-Hydroxyhexanoyl-[acyl-carrier protein] <=> trans-Hex-2-enoyl-[acp] + H2O (R04954, EC 4.2.1.59). Catalysed by 3-hydroxyacyl-[acyl-carrier protein] dehydratase / trans-2-decenoyl-[acyl-carrier protein] isomerase: fabA; 3-hydroxyacyl-[acyl-carrier-protein] dehydratase: fabZ.
(8) trans-Hex-2-enoyl-[acp] <=> Hexanoyl-[acp]. Hexanoyl-[acp] + NAD+ <=> trans-Hex-2-enoyl-[acp] + NADH + H+ (R04955, EC 1.3.1.9). Catalysed by enoyl-[acyl-carrier protein] reductase / trans-2-enoyl-CoA reductase (NAD+): MTO69_08340, MTO69_13895.
(9) Hexanoyl-[acp] + Malonyl-[acyl-carrier protein] <=> 3-Oxooctanoyl-[acp]. Hexanoyl-[acp] + Malonyl-[acyl-carrier protein] <=> 3-Oxooctanoyl-[acp] + CO2 + Acyl-carrier protein (R04957, EC 2.3.1.179, 2.3.1.41). Catalysed by 3-oxoacyl-[acyl-carrier-protein] synthase I: fabB, MTO69_16530; 3-oxoacyl-[acyl-carrier-protein] synthase II: fabF, MTO69_16545.
(10) 3-Oxooctanoyl-[acp] <=> (3R)-3-Hydroxyoctanoyl-[acyl-carrier protein]. (3R)-3-Hydroxyoctanoyl-[acyl-carrier protein] + NADP+ <=> 3-Oxooctanoyl-[acp] + NADPH + H+ (R04536, EC 1.1.1.100). Catalysed by 3-oxoacyl-[acyl-carrier protein] reductase: fabG, MTO69_14600, MTO69_14740, MTO69_16540.
(11) (3R)-3-Hydroxyoctanoyl-[acyl-carrier protein] <=> trans-Oct-2-enoyl-[acp]. (3R)-3-Hydroxyoctanoyl-[acyl-carrier protein] <=> trans-Oct-2-enoyl-[acp] + H2O (R04537, EC 4.2.1.59). Catalysed by 3-hydroxyacyl-[acyl-carrier protein] dehydratase / trans-2-decenoyl-[acyl-carrier protein] isomerase: fabA; 3-hydroxyacyl-[acyl-carrier-protein] dehydratase: fabZ.
(12) trans-Oct-2-enoyl-[acp] <=> Octanoyl-[acp]. Octanoyl-[acp] + NAD+ <=> trans-Oct-2-enoyl-[acp] + NADH + H+ (R04958, EC 1.3.1.9). Catalysed by enoyl-[acyl-carrier protein] reductase / trans-2-enoyl-CoA reductase (NAD+): MTO69_08340, MTO69_13895.
(13) Octanoyl-[acp] + Malonyl-[acyl-carrier protein] <=> 3-Oxodecanoyl-[acp]. Octanoyl-[acp] + Malonyl-[acyl-carrier protein] <=> 3-Oxodecanoyl-[acp] + CO2 + Acyl-carrier protein (R04960, EC 2.3.1.179, 2.3.1.41). Catalysed by 3-oxoacyl-[acyl-carrier-protein] synthase I: fabB, MTO69_16530; 3-oxoacyl-[acyl-carrier-protein] synthase II: fabF, MTO69_16545.
(14) 3-Oxodecanoyl-[acp] <=> (3R)-3-Hydroxydecanoyl-[acyl-carrier protein]. (3R)-3-Hydroxydecanoyl-[acyl-carrier protein] + NADP+ <=> 3-Oxodecanoyl-[acp] + NADPH (R04534, EC 1.1.1.100). Catalysed by 3-oxoacyl-[acyl-carrier protein] reductase: fabG, MTO69_14600, MTO69_14740, MTO69_16540.
(15) (3R)-3-Hydroxydecanoyl-[acyl-carrier protein] <=> trans-Dec-2-enoyl-[acp]. (3R)-3-Hydroxydecanoyl-[acyl-carrier protein] <=> trans-Dec-2-enoyl-[acp] + H2O (R04535, EC 4.2.1.59). Catalysed by 3-hydroxyacyl-[acyl-carrier protein] dehydratase / trans-2-decenoyl-[acyl-carrier protein] isomerase: fabA; 3-hydroxyacyl-[acyl-carrier-protein] dehydratase: fabZ.
(16) trans-Dec-2-enoyl-[acp] <=> Decanoyl-[acp]. Decanoyl-[acp] + NAD+ <=> trans-Dec-2-enoyl-[acp] + NADH + H+ (R04961, EC 1.3.1.9). Catalysed by enoyl-[acyl-carrier protein] reductase / trans-2-enoyl-CoA reductase (NAD+): MTO69_08340, MTO69_13895.
(17) Decanoyl-[acp] + Malonyl-[acyl-carrier protein] <=> 3-Oxododecanoyl-[acp]. Decanoyl-[acp] + Malonyl-[acyl-carrier protein] <=> 3-Oxododecanoyl-[acp] + CO2 + Acyl-carrier protein (R04963, EC 2.3.1.179, 2.3.1.41). Catalysed by 3-oxoacyl-[acyl-carrier-protein] synthase I: fabB, MTO69_16530; 3-oxoacyl-[acyl-carrier-protein] synthase II: fabF, MTO69_16545.
(18) 3-Oxododecanoyl-[acp] <=> (3R)-3-Hydroxydodecanoyl-[acyl-carrier protein]. (3R)-3-Hydroxydodecanoyl-[acyl-carrier protein] + NADP+ <=> 3-Oxododecanoyl-[acp] + NADPH + H+ (R04964, EC 1.1.1.100). Catalysed by 3-oxoacyl-[acyl-carrier protein] reductase: fabG, MTO69_14600, MTO69_14740, MTO69_16540.
(19) (3R)-3-Hydroxydodecanoyl-[acyl-carrier protein] <=> trans-Dodec-2-enoyl-[acp]. (3R)-3-Hydroxydodecanoyl-[acyl-carrier protein] <=> trans-Dodec-2-enoyl-[acp] + H2O (R04965, EC 4.2.1.59). Catalysed by 3-hydroxyacyl-[acyl-carrier protein] dehydratase / trans-2-decenoyl-[acyl-carrier protein] isomerase: fabA; 3-hydroxyacyl-[acyl-carrier-protein] dehydratase: fabZ.
(20) trans-Dodec-2-enoyl-[acp] <=> Dodecanoyl-[acyl-carrier protein]. Dodecanoyl-[acyl-carrier protein] + NAD+ <=> trans-Dodec-2-enoyl-[acp] + NADH + H+ (R04724, EC 1.3.1.9). Catalysed by enoyl-[acyl-carrier protein] reductase / trans-2-enoyl-CoA reductase (NAD+): MTO69_08340, MTO69_13895.
(21) Dodecanoyl-[acyl-carrier protein] + Malonyl-[acyl-carrier protein] <=> 3-Oxotetradecanoyl-[acp]. Dodecanoyl-[acyl-carrier protein] + Malonyl-[acyl-carrier protein] <=> 3-Oxotetradecanoyl-[acp] + CO2 + Acyl-carrier protein (R04726, EC 2.3.1.179, 2.3.1.41). Catalysed by 3-oxoacyl-[acyl-carrier-protein] synthase I: fabB, MTO69_16530; 3-oxoacyl-[acyl-carrier-protein] synthase II: fabF, MTO69_16545.
(22) 3-Oxotetradecanoyl-[acp] <=> (3R)-3-Hydroxytetradecanoyl-[acyl-carrier protein]. (3R)-3-Hydroxytetradecanoyl-[acyl-carrier protein] + NADP+ <=> 3-Oxotetradecanoyl-[acp] + NADPH + H+ (R04566, EC 1.1.1.100). Catalysed by 3-oxoacyl-[acyl-carrier protein] reductase: fabG, MTO69_14600, MTO69_14740, MTO69_16540.
(23) (3R)-3-Hydroxytetradecanoyl-[acyl-carrier protein] <=> trans-Tetradec-2-enoyl-[acp]. (3R)-3-Hydroxytetradecanoyl-[acyl-carrier protein] <=> trans-Tetradec-2-enoyl-[acp] + H2O (R04568, EC 4.2.1.59). Catalysed by 3-hydroxyacyl-[acyl-carrier protein] dehydratase / trans-2-decenoyl-[acyl-carrier protein] isomerase: fabA; 3-hydroxyacyl-[acyl-carrier-protein] dehydratase: fabZ.
(24) trans-Tetradec-2-enoyl-[acp] <=> Tetradecanoyl-[acp]. Tetradecanoyl-[acp] + NAD+ <=> trans-Tetradec-2-enoyl-[acp] + NADH + H+ (R04966, EC 1.3.1.9). Catalysed by enoyl-[acyl-carrier protein] reductase / trans-2-enoyl-CoA reductase (NAD+): MTO69_08340, MTO69_13895.
(25) Tetradecanoyl-[acp] + Malonyl-[acyl-carrier protein] <=> 3-Oxohexadecanoyl-[acp]. Tetradecanoyl-[acp] + Malonyl-[acyl-carrier protein] <=> 3-Oxohexadecanoyl-[acp] + CO2 + Acyl-carrier protein (R04968, EC 2.3.1.179, 2.3.1.41). Catalysed by 3-oxoacyl-[acyl-carrier-protein] synthase I: fabB, MTO69_16530; 3-oxoacyl-[acyl-carrier-protein] synthase II: fabF, MTO69_16545.
(26) 3-Oxohexadecanoyl-[acp] <=> (3R)-3-Hydroxypalmitoyl-[acyl-carrier protein]. (3R)-3-Hydroxypalmitoyl-[acyl-carrier protein] + NADP+ <=> 3-Oxohexadecanoyl-[acp] + NADPH + H+ (R04543, EC 1.1.1.100). Catalysed by 3-oxoacyl-[acyl-carrier protein] reductase: fabG, MTO69_14600, MTO69_14740, MTO69_16540.
(27) (3R)-3-Hydroxypalmitoyl-[acyl-carrier protein] <=> trans-Hexadec-2-enoyl-[acp]. (3R)-3-Hydroxypalmitoyl-[acyl-carrier protein] <=> trans-Hexadec-2-enoyl-[acp] + H2O (R04544, EC 4.2.1.59). Catalysed by 3-hydroxyacyl-[acyl-carrier protein] dehydratase / trans-2-decenoyl-[acyl-carrier protein] isomerase: fabA; 3-hydroxyacyl-[acyl-carrier-protein] dehydratase: fabZ.
(28) trans-Hexadec-2-enoyl-[acp] <=> Hexadecanoyl-[acp]. Hexadecanoyl-[acp] + NAD+ <=> trans-Hexadec-2-enoyl-[acp] + NADH + H+ (R04969, EC 1.3.1.9). Catalysed by enoyl-[acyl-carrier protein] reductase / trans-2-enoyl-CoA reductase (NAD+): MTO69_08340, MTO69_13895.

## Reaction sequence 2 (genes listed for only part of it)
(1) Palmitoyl-CoA <=> trans-Hexadec-2-enoyl-CoA. Palmitoyl-CoA + FAD <=> trans-Hexadec-2-enoyl-CoA + FADH2 (R01279, EC 1.3.99.-). Catalysed by acyl-CoA dehydrogenase: fadE (MTO69_03255), MTO69_08345.
(2) trans-Hexadec-2-enoyl-CoA <=> (S)-3-Hydroxyhexadecanoyl-CoA. (S)-3-Hydroxyhexadecanoyl-CoA <=> trans-Hexadec-2-enoyl-CoA + H2O (R04738, EC 4.2.1.17). Catalysed by 3-hydroxyacyl-CoA dehydrogenase / enoyl-CoA hydratase / 3-hydroxybutyryl-CoA epimerase: fadJ (MTO69_09090); 3-hydroxyacyl-CoA dehydrogenase / enoyl-CoA hydratase / 3-hydroxybutyryl-CoA epimerase / enoyl-CoA isomerase: fadB (MTO69_13495).
(3) (S)-3-Hydroxyhexadecanoyl-CoA <=> 3-Oxopalmitoyl-CoA. (S)-3-Hydroxyhexadecanoyl-CoA + NAD+ <=> 3-Oxopalmitoyl-CoA + NADH + H+ (R04737, EC 1.1.1.35). Catalysed by 3-hydroxyacyl-CoA dehydrogenase / enoyl-CoA hydratase / 3-hydroxybutyryl-CoA epimerase: fadJ; 3-hydroxyacyl-CoA dehydrogenase / enoyl-CoA hydratase / 3-hydroxybutyryl-CoA epimerase / enoyl-CoA isomerase: fadB.
(4) 3-Oxopalmitoyl-CoA <=> Tetradecanoyl-CoA + Acetyl-CoA. Tetradecanoyl-CoA + Acetyl-CoA <=> CoA + 3-Oxopalmitoyl-CoA (R03991, EC 2.3.1.16). Catalysed by acetyl-CoA acyltransferase: fadI (MTO69_09095), fadA (MTO69_13500).
(5) Tetradecanoyl-CoA <=> trans-Tetradec-2-enoyl-CoA. Tetradecanoyl-CoA + FAD <=> trans-Tetradec-2-enoyl-CoA + FADH2 (R03990, EC 1.3.99.-). Catalysed by acyl-CoA dehydrogenase: fadE, MTO69_08345.
(6) trans-Tetradec-2-enoyl-CoA <=> (S)-3-Hydroxytetradecanoyl-CoA. (S)-3-Hydroxytetradecanoyl-CoA <=> trans-Tetradec-2-enoyl-CoA + H2O (R04740, EC 4.2.1.17). Catalysed by 3-hydroxyacyl-CoA dehydrogenase / enoyl-CoA hydratase / 3-hydroxybutyryl-CoA epimerase: fadJ; 3-hydroxyacyl-CoA dehydrogenase / enoyl-CoA hydratase / 3-hydroxybutyryl-CoA epimerase / enoyl-CoA isomerase: fadB.
(7) (S)-3-Hydroxytetradecanoyl-CoA <=> 3-Oxotetradecanoyl-CoA. (S)-3-Hydroxytetradecanoyl-CoA + NAD+ <=> 3-Oxotetradecanoyl-CoA + NADH (R04739, EC 1.1.1.35). Catalysed by 3-hydroxyacyl-CoA dehydrogenase / enoyl-CoA hydratase / 3-hydroxybutyryl-CoA epimerase: fadJ; 3-hydroxyacyl-CoA dehydrogenase / enoyl-CoA hydratase / 3-hydroxybutyryl-CoA epimerase / enoyl-CoA isomerase: fadB.
(8) 3-Oxotetradecanoyl-CoA <=> Lauroyl-CoA + Acetyl-CoA. Lauroyl-CoA + Acetyl-CoA <=> CoA + 3-Oxotetradecanoyl-CoA (R03858, EC 2.3.1.16). Catalysed by acetyl-CoA acyltransferase: fadI, fadA.
(9) Lauroyl-CoA <=> 2-trans-Dodecenoyl-CoA. Lauroyl-CoA + FAD <=> 2-trans-Dodecenoyl-CoA + FADH2 (R03857, EC 1.3.99.-). Catalysed by acyl-CoA dehydrogenase: fadE, MTO69_08345.
(10) 2-trans-Dodecenoyl-CoA <=> (S)-3-Hydroxydodecanoyl-CoA. (S)-3-Hydroxydodecanoyl-CoA <=> 2-trans-Dodecenoyl-CoA + H2O (R04170, EC 4.2.1.17). Catalysed by 3-hydroxyacyl-CoA dehydrogenase / enoyl-CoA hydratase / 3-hydroxybutyryl-CoA epimerase: fadJ; 3-hydroxyacyl-CoA dehydrogenase / enoyl-CoA hydratase / 3-hydroxybutyryl-CoA epimerase / enoyl-CoA isomerase: fadB.
(11) (S)-3-Hydroxydodecanoyl-CoA <=> 3-Oxododecanoyl-CoA. (S)-3-Hydroxydodecanoyl-CoA + NAD+ <=> 3-Oxododecanoyl-CoA + NADH + H+ (R04741, EC 1.1.1.35). Catalysed by 3-hydroxyacyl-CoA dehydrogenase / enoyl-CoA hydratase / 3-hydroxybutyryl-CoA epimerase: fadJ; 3-hydroxyacyl-CoA dehydrogenase / enoyl-CoA hydratase / 3-hydroxybutyryl-CoA epimerase / enoyl-CoA isomerase: fadB.
(12) 3-Oxododecanoyl-CoA <=> Decanoyl-CoA + Acetyl-CoA. Decanoyl-CoA + Acetyl-CoA <=> CoA + 3-Oxododecanoyl-CoA (R04742, EC 2.3.1.16). Catalysed by acetyl-CoA acyltransferase: fadI, fadA.
(13) Decanoyl-CoA <=> trans-Dec-2-enoyl-CoA. Decanoyl-CoA + FAD <=> trans-Dec-2-enoyl-CoA + FADH2 (R04754, EC 1.3.99.-). Catalysed by acyl-CoA dehydrogenase: fadE, MTO69_08345.
(14) trans-Dec-2-enoyl-CoA <=> (S)-Hydroxydecanoyl-CoA. (S)-Hydroxydecanoyl-CoA <=> trans-Dec-2-enoyl-CoA + H2O (R04744, EC 4.2.1.17). Catalysed by 3-hydroxyacyl-CoA dehydrogenase / enoyl-CoA hydratase / 3-hydroxybutyryl-CoA epimerase: fadJ; 3-hydroxyacyl-CoA dehydrogenase / enoyl-CoA hydratase / 3-hydroxybutyryl-CoA epimerase / enoyl-CoA isomerase: fadB.
(15) (S)-Hydroxydecanoyl-CoA <=> 3-Oxodecanoyl-CoA. Reaction R04743.
(16) 3-Oxodecanoyl-CoA <=> Octanoyl-CoA + Acetyl-CoA. Octanoyl-CoA + Acetyl-CoA <=> CoA + 3-Oxodecanoyl-CoA (R03778, EC 2.3.1.16). Catalysed by acetyl-CoA acyltransferase: fadI, fadA.
(17) Octanoyl-CoA <=> trans-Oct-2-enoyl-CoA. Octanoyl-CoA + FAD <=> trans-Oct-2-enoyl-CoA + FADH2 (R03777, EC 1.3.99.-). Catalysed by acyl-CoA dehydrogenase: fadE, MTO69_08345.
(18) trans-Oct-2-enoyl-CoA <=> (S)-3-Hydroxyoctanoyl-CoA. (S)-3-Hydroxyoctanoyl-CoA <=> trans-Oct-2-enoyl-CoA + H2O (R04746, EC 4.2.1.17). Catalysed by 3-hydroxyacyl-CoA dehydrogenase / enoyl-CoA hydratase / 3-hydroxybutyryl-CoA epimerase: fadJ; 3-hydroxyacyl-CoA dehydrogenase / enoyl-CoA hydratase / 3-hydroxybutyryl-CoA epimerase / enoyl-CoA isomerase: fadB.
(19) (S)-3-Hydroxyoctanoyl-CoA <=> 3-Oxooctanoyl-CoA. (S)-3-Hydroxyoctanoyl-CoA + NAD+ <=> 3-Oxooctanoyl-CoA + NADH + H+ (R04745, EC 1.1.1.35). Catalysed by 3-hydroxyacyl-CoA dehydrogenase / enoyl-CoA hydratase / 3-hydroxybutyryl-CoA epimerase: fadJ; 3-hydroxyacyl-CoA dehydrogenase / enoyl-CoA hydratase / 3-hydroxybutyryl-CoA epimerase / enoyl-CoA isomerase: fadB.
(20) 3-Oxooctanoyl-CoA <=> Hexanoyl-CoA + Acetyl-CoA. Hexanoyl-CoA + Acetyl-CoA <=> CoA + 3-Oxooctanoyl-CoA (R04747, EC 2.3.1.16). Catalysed by acetyl-CoA acyltransferase: fadI, fadA.
(21) Hexanoyl-CoA <=> trans-Hex-2-enoyl-CoA. Hexanoyl-CoA + FAD <=> trans-Hex-2-enoyl-CoA + FADH2 (R04751, EC 1.3.99.-). Catalysed by acyl-CoA dehydrogenase: fadE, MTO69_08345.
(22) trans-Hex-2-enoyl-CoA <=> (S)-Hydroxyhexanoyl-CoA. (S)-Hydroxyhexanoyl-CoA <=> trans-Hex-2-enoyl-CoA + H2O (R04749, EC 4.2.1.17). Catalysed by 3-hydroxyacyl-CoA dehydrogenase / enoyl-CoA hydratase / 3-hydroxybutyryl-CoA epimerase: fadJ; 3-hydroxyacyl-CoA dehydrogenase / enoyl-CoA hydratase / 3-hydroxybutyryl-CoA epimerase / enoyl-CoA isomerase: fadB.
(23) (S)-Hydroxyhexanoyl-CoA <=> 3-Oxohexanoyl-CoA. (S)-Hydroxyhexanoyl-CoA + NAD+ <=> 3-Oxohexanoyl-CoA + NADH + H+ (R04748, EC 1.1.1.35). Catalysed by 3-hydroxyacyl-CoA dehydrogenase / enoyl-CoA hydratase / 3-hydroxybutyryl-CoA epimerase: fadJ; 3-hydroxyacyl-CoA dehydrogenase / enoyl-CoA hydratase / 3-hydroxybutyryl-CoA epimerase / enoyl-CoA isomerase: fadB.
(24) 3-Oxohexanoyl-CoA <=> Butanoyl-CoA + Acetyl-CoA. Acetyl-CoA + Butanoyl-CoA <=> CoA + 3-Oxohexanoyl-CoA (R01177, EC 2.3.1.16, 2.3.1.9). Catalysed by acetyl-CoA C-acetyltransferase: MTO69_14410, MTO69_14630, MTO69_14735; acetyl-CoA acyltransferase: fadI, fadA.
(25) Butanoyl-CoA <=> Crotonoyl-CoA. Butanoyl-CoA + FAD <=> FADH2 + Crotonoyl-CoA (R01175, EC 1.3.99.-). Catalysed by acyl-CoA dehydrogenase: fadE, MTO69_08345.
(26) Crotonoyl-CoA <=> (S)-3-Hydroxybutanoyl-CoA. (S)-3-Hydroxybutanoyl-CoA <=> Crotonoyl-CoA + H2O (R03026, EC 4.2.1.17). Catalysed by 3-hydroxyacyl-CoA dehydrogenase / enoyl-CoA hydratase / 3-hydroxybutyryl-CoA epimerase: fadJ; 3-hydroxyacyl-CoA dehydrogenase / enoyl-CoA hydratase / 3-hydroxybutyryl-CoA epimerase / enoyl-CoA isomerase: fadB.
(27) (S)-3-Hydroxybutanoyl-CoA <=> Acetoacetyl-CoA. (S)-3-Hydroxybutanoyl-CoA + NAD+ <=> Acetoacetyl-CoA + NADH + H+ (R01975, EC 1.1.1.35). Catalysed by 3-hydroxyacyl-CoA dehydrogenase / enoyl-CoA hydratase / 3-hydroxybutyryl-CoA epimerase: fadJ; 3-hydroxyacyl-CoA dehydrogenase / enoyl-CoA hydratase / 3-hydroxybutyryl-CoA epimerase / enoyl-CoA isomerase: fadB.
(28) Acetoacetyl-CoA <=> Acetyl-CoA. 2 Acetyl-CoA <=> CoA + Acetoacetyl-CoA (R00238, EC 2.3.1.16, 2.3.1.9). Catalysed by acetyl-CoA C-acetyltransferase: MTO69_14410, MTO69_14630, MTO69_14735; acetyl-CoA acyltransferase: fadI, fadA.

## Reaction sequence 3 (genes listed for only part of it)
(1) GTP <=> Formamidopyrimidine nucleoside triphosphate. GTP + H2O <=> Formamidopyrimidine nucleoside triphosphate (R00428, EC 3.5.4.16). Catalysed by GTP cyclohydrolase IA: folE (MTO69_08430), folE (MTO69_14365).
(2) Formamidopyrimidine nucleoside triphosphate <=> 2,5-Diaminopyrimidine nucleoside triphosphate. Formamidopyrimidine nucleoside triphosphate + H2O <=> 2,5-Diaminopyrimidine nucleoside triphosphate + Formate (R05046, EC 3.5.4.16). Catalysed by GTP cyclohydrolase IA: folE.
(3) 2,5-Diaminopyrimidine nucleoside triphosphate <=> 2,5-Diamino-6-(5'-triphosphoryl-3',4'-trihydroxy-2'-oxopentyl)-amino-4-oxopyrimidine (R05048, EC 3.5.4.16). Catalysed by GTP cyclohydrolase IA: folE.
(4) 2,5-Diamino-6-(5'-triphosphoryl-3',4'-trihydroxy-2'-oxopentyl)-amino-4-oxopyrimidine <=> 7,8-Dihydroneopterin 3'-triphosphate. 7,8-Dihydroneopterin 3'-triphosphate + H2O <=> 2,5-Diamino-6-(5'-triphosphoryl-3',4'-trihydroxy-2'-oxopentyl)-amino-4-oxopyrimidine (R04639, EC 3.5.4.16). Catalysed by GTP cyclohydrolase IA: folE.
(5) 7,8-Dihydroneopterin 3'-triphosphate <=> Dihydroneopterin phosphate. Reaction R04638.
(6) Dihydroneopterin phosphate <=> 7,8-Dihydroneopterin. Reaction R04621.
  Alternative to steps 5-6: 7,8-Dihydroneopterin 3'-triphosphate <=> 7,8-Dihydroneopterin. 7,8-Dihydroneopterin 3'-triphosphate + 3 H2O <=> 7,8-Dihydroneopterin + 3 Orthophosphate (R04620, EC 3.1.3.1). Catalysed by alkaline phosphatase: MTO69_08930.
(7) 7,8-Dihydroneopterin <=> 6-(Hydroxymethyl)-7,8-dihydropterin. 7,8-Dihydroneopterin <=> Glycolaldehyde + 6-(Hydroxymethyl)-7,8-dihydropterin (R03504, EC 4.1.2.25). Catalysed by 7,8-dihydroneopterin aldolase/epimerase/oxygenase: folB (MTO69_11570).
(8) 6-(Hydroxymethyl)-7,8-dihydropterin <=> 6-Hydroxymethyl-7,8-dihydropterin diphosphate. ATP + 6-(Hydroxymethyl)-7,8-dihydropterin <=> AMP + 6-Hydroxymethyl-7,8-dihydropterin diphosphate (R03503, EC 2.7.6.3). Catalysed by 2-amino-4-hydroxy-6-hydroxymethyldihydropteridine diphosphokinase: folK (MTO69_11350), folK (MTO69_11565).
(9) From the product of step 7: 6-(Hydroxymethyl)-7,8-dihydropterin <=> Dihydropteroate. 6-(Hydroxymethyl)-7,8-dihydropterin + 4-Aminobenzoate <=> Dihydropteroate + H2O (R03066, EC 2.5.1.15). Catalysed by dihydropteroate synthase: folP (MTO69_11145).
(10) From the product of step 8: 6-Hydroxymethyl-7,8-dihydropterin diphosphate <=> Dihydropteroate. 6-Hydroxymethyl-7,8-dihydropterin diphosphate + 4-Aminobenzoate <=> Diphosphate + Dihydropteroate (R03067, EC 2.5.1.15). Catalysed by dihydropteroate synthase: folP.
(11) Dihydropteroate <=> Dihydrofolate. ATP + Dihydropteroate + L-Glutamate <=> ADP + Orthophosphate + Dihydrofolate (R02237, EC 6.3.2.12, 6.3.2.17). Catalysed by dihydrofolate synthase / folylpolyglutamate synthase: folC (MTO69_09305).
(12) Dihydrofolate <=> Tetrahydrofolate. Tetrahydrofolate + NAD+ <=> Dihydrofolate + NADH + H+ (R00936, EC 1.5.1.3). Catalysed by dihydrofolate reductase: folA (MTO69_11655). Alternatively: Tetrahydrofolate + NADP+ <=> Dihydrofolate + NADPH + H+ (R00939, EC 1.5.1.3). Catalysed by dihydrofolate reductase: folA.

## Reaction sequence 4
(1) 5-Phospho-alpha-D-ribose 1-diphosphate + L-Glutamine <=> 5-Phosphoribosylamine. 5-Phosphoribosylamine + Diphosphate + L-Glutamate <=> L-Glutamine + 5-Phospho-alpha-D-ribose 1-diphosphate + H2O (R01072, EC 2.4.2.14). Catalysed by amidophosphoribosyltransferase: purF (MTO69_09290).
(2) 5-Phosphoribosylamine <=> 5'-Phosphoribosylglycinamide. ATP + 5-Phosphoribosylamine + Glycine <=> ADP + Orthophosphate + 5'-Phosphoribosylglycinamide (R04144, EC 6.3.4.13). Catalysed by phosphoribosylamine---glycine ligase: purD (MTO69_00895).
(3) 5'-Phosphoribosylglycinamide <=> 5'-Phosphoribosyl-N-formylglycinamide. 10-Formyltetrahydrofolate + 5'-Phosphoribosylglycinamide <=> Tetrahydrofolate + 5'-Phosphoribosyl-N-formylglycinamide (R04325, EC 2.1.2.2). Catalysed by phosphoribosylglycinamide formyltransferase 1: purN (MTO69_09870). Alternatively: Formate + ATP + 5'-Phosphoribosylglycinamide <=> ADP + Orthophosphate + 5'-Phosphoribosyl-N-formylglycinamide (R06974, EC 6.3.1.21). Catalysed by phosphoribosylglycinamide formyltransferase 2: purT (MTO69_07445).
(4) 5'-Phosphoribosyl-N-formylglycinamide <=> 2-(Formamido)-N1-(5'-phosphoribosyl)acetamidine. ATP + 5'-Phosphoribosyl-N-formylglycinamide + L-Glutamine + H2O <=> ADP + Orthophosphate + 2-(Formamido)-N1-(5'-phosphoribosyl)acetamidine + L-Glutamate (R04463, EC 6.3.5.3). Catalysed by phosphoribosylformylglycinamidine synthase: purL (MTO69_09895).
(5) 2-(Formamido)-N1-(5'-phosphoribosyl)acetamidine <=> Aminoimidazole ribotide. ATP + 2-(Formamido)-N1-(5'-phosphoribosyl)acetamidine <=> ADP + Orthophosphate + Aminoimidazole ribotide (R04208, EC 6.3.3.1). Catalysed by phosphoribosylformylglycinamidine cyclo-ligase: purM (MTO69_09865).
(6) Aminoimidazole ribotide <=> 5-Carboxyamino-1-(5-phospho-D-ribosyl)imidazole. ATP + Aminoimidazole ribotide + HCO3- <=> ADP + Orthophosphate + 5-Carboxyamino-1-(5-phospho-D-ribosyl)imidazole (R07404, EC 6.3.4.18). Catalysed by 5-(carboxyamino)imidazole ribonucleotide synthase: MTO69_00200.
(7) 5-Carboxyamino-1-(5-phospho-D-ribosyl)imidazole <=> 1-(5-Phospho-D-ribosyl)-5-amino-4-imidazolecarboxylate (R07405, EC 5.4.99.18). Catalysed by 5-(carboxyamino)imidazole ribonucleotide mutase: purE (MTO69_00205).
(8) 1-(5-Phospho-D-ribosyl)-5-amino-4-imidazolecarboxylate <=> 1-(5'-Phosphoribosyl)-5-amino-4-(N-succinocarboxamide)-imidazole. ATP + 1-(5-Phospho-D-ribosyl)-5-amino-4-imidazolecarboxylate + L-Aspartate <=> ADP + Orthophosphate + 1-(5'-Phosphoribosyl)-5-amino-4-(N-succinocarboxamide)-imidazole (R04591, EC 6.3.2.6). Catalysed by phosphoribosylaminoimidazole-succinocarboxamide synthase: MTO69_06095.
(9) 1-(5'-Phosphoribosyl)-5-amino-4-(N-succinocarboxamide)-imidazole <=> 1-(5'-Phosphoribosyl)-5-amino-4-imidazolecarboxamide. 1-(5'-Phosphoribosyl)-5-amino-4-(N-succinocarboxamide)-imidazole <=> Fumarate + 1-(5'-Phosphoribosyl)-5-amino-4-imidazolecarboxamide (R04559, EC 4.3.2.2). Catalysed by adenylosuccinate lyase: purB (MTO69_08220).
(10) 1-(5'-Phosphoribosyl)-5-amino-4-imidazolecarboxamide <=> 1-(5'-Phosphoribosyl)-5-formamido-4-imidazolecarboxamide. 10-Formyltetrahydrofolate + 1-(5'-Phosphoribosyl)-5-amino-4-imidazolecarboxamide <=> Tetrahydrofolate + 1-(5'-Phosphoribosyl)-5-formamido-4-imidazolecarboxamide (R04560, EC 2.1.2.3). Catalysed by phosphoribosylaminoimidazolecarboxamide formyltransferase / IMP cyclohydrolase: purH (MTO69_00900).
(11) 1-(5'-Phosphoribosyl)-5-formamido-4-imidazolecarboxamide <=> IMP. IMP + H2O <=> 1-(5'-Phosphoribosyl)-5-formamido-4-imidazolecarboxamide (R01127, EC 3.5.4.10). Catalysed by phosphoribosylaminoimidazolecarboxamide formyltransferase / IMP cyclohydrolase: purH.

## Reaction sequence 5
(1) beta-D-Glucose 6-phosphate <=> D-Glucono-1,5-lactone 6-phosphate. beta-D-Glucose 6-phosphate + NADP+ <=> D-Glucono-1,5-lactone 6-phosphate + NADPH + H+ (R02736, EC 1.1.1.363, 1.1.1.49). Catalysed by glucose-6-phosphate 1-dehydrogenase: zwf (MTO69_18625). Alternatively: beta-D-Glucose 6-phosphate + NAD+ <=> D-Glucono-1,5-lactone 6-phosphate + NADH + H+ (R10907, EC 1.1.1.363). Catalysed by glucose-6-phosphate 1-dehydrogenase: zwf.
(2) D-Glucono-1,5-lactone 6-phosphate <=> 6-Phospho-D-gluconate. D-Glucono-1,5-lactone 6-phosphate + H2O <=> 6-Phospho-D-gluconate (R02035, EC 3.1.1.31). Catalysed by 6-phosphogluconolactonase: MTO69_00645, pgl (MTO69_18620).
(3) 6-Phospho-D-gluconate <=> D-Ribulose 5-phosphate. 6-Phospho-D-gluconate + NADP+ <=> D-Ribulose 5-phosphate + CO2 + NADPH + H+ (R01528, EC 1.1.1.44). Catalysed by 6-phosphogluconate dehydrogenase: gnd (MTO69_18615). Alternatively: 6-Phospho-D-gluconate + NAD+ <=> D-Ribulose 5-phosphate + CO2 + NADH + H+ (R10221, EC 1.1.1.343). Catalysed by 6-phosphogluconate dehydrogenase: gnd.
(4) D-Ribulose 5-phosphate <=> D-Xylulose 5-phosphate (R01529, EC 5.1.3.1). Catalysed by ribulose-phosphate 3-epimerase: rpe (MTO69_01070).
(5) From the product of step 3: D-Ribulose 5-phosphate <=> D-Ribose 5-phosphate. D-Ribose 5-phosphate <=> D-Ribulose 5-phosphate (R01056, EC 5.3.1.6). Catalysed by ribose 5-phosphate isomerase A: rpiA (MTO69_02155).
(6) D-Ribose 5-phosphate + D-Xylulose 5-phosphate <=> Sedoheptulose 7-phosphate + D-Glyceraldehyde 3-phosphate. Sedoheptulose 7-phosphate + D-Glyceraldehyde 3-phosphate <=> D-Ribose 5-phosphate + D-Xylulose 5-phosphate (R01641, EC 2.2.1.1). Catalysed by transketolase: tkt (MTO69_11775), tkt (MTO69_14450).
(7) Sedoheptulose 7-phosphate + D-Glyceraldehyde 3-phosphate <=> D-Erythrose 4-phosphate + D-Fructose 6-phosphate (R08575, EC 2.2.1.2). Catalysed by transaldolase: tal (MTO69_14445).
(8) D-Erythrose 4-phosphate + D-Xylulose 5-phosphate <=> D-Fructose 6-phosphate + D-Glyceraldehyde 3-phosphate. D-Fructose 6-phosphate + D-Glyceraldehyde 3-phosphate <=> D-Erythrose 4-phosphate + D-Xylulose 5-phosphate (R01067, EC 2.2.1.1). Catalysed by transketolase: tkt.
(9) D-Fructose 6-phosphate <=> alpha-D-Glucose 6-phosphate. alpha-D-Glucose 6-phosphate <=> D-Fructose 6-phosphate (R13199, EC 5.3.1.9). Catalysed by glucose-6-phosphate isomerase: pgi (MTO69_01510).
(10) alpha-D-Glucose 6-phosphate <=> beta-D-Glucose 6-phosphate (R02739, EC 5.1.3.15, 5.3.1.9). Catalysed by glucose-6-phosphate 1-epimerase: MTO69_08910; glucose-6-phosphate isomerase: pgi.

## Reaction sequence 6
(1) Acetyl-CoA + Oxaloacetate <=> Citrate. Citrate + CoA <=> Acetyl-CoA + H2O + Oxaloacetate (R00351, EC 2.3.3.1, 2.3.3.5). Catalysed by citrate synthase: MTO69_09745; 2-methylcitrate synthase: prpC (MTO69_07240).
(2) Citrate <=> Isocitrate. Citrate <=> cis-Aconitate + H2O (R01325, EC 4.2.1.3). Catalysed by aconitate hydratase 2 / 2-methylisocitrate dehydratase: acnB (MTO69_11310). Then: Isocitrate <=> cis-Aconitate + H2O (R01900, EC 4.2.1.3). Catalysed by aconitate hydratase 2 / 2-methylisocitrate dehydratase: acnB. Alternatively: Citrate <=> Isocitrate (R01324, EC 4.2.1.3). Catalysed by aconitate hydratase 2 / 2-methylisocitrate dehydratase: acnB.
(3) Isocitrate <=> 2-Oxoglutarate. Isocitrate + NADP+ <=> Oxalosuccinate + NADPH + H+ (R01899, EC 1.1.1.42). Catalysed by isocitrate dehydrogenase: MTO69_08705. Then: Oxalosuccinate <=> 2-Oxoglutarate + CO2 (R00268, EC 1.1.1.42). Catalysed by isocitrate dehydrogenase: MTO69_08705. Alternatively: Isocitrate + NADP+ <=> 2-Oxoglutarate + CO2 + NADPH + H+ (R00267, EC 1.1.1.42). Catalysed by isocitrate dehydrogenase: MTO69_08705.
(4) 2-Oxoglutarate + Enzyme N6-(lipoyl)lysine => [Dihydrolipoyllysine-residue succinyltransferase] S-succinyldihydrolipoyllysine. 2-Oxoglutarate + Thiamin diphosphate <=> 3-Carboxy-1-hydroxypropyl-ThPP + CO2 (R00621, EC 1.2.4.2). Catalysed by 2-oxoglutarate dehydrogenase E1 component: sucA (MTO69_09720). Then: 3-Carboxy-1-hydroxypropyl-ThPP + Enzyme N6-(lipoyl)lysine <=> [Dihydrolipoyllysine-residue succinyltransferase] S-succinyldihydrolipoyllysine + Thiamin diphosphate (R03316, EC 1.2.4.2). Catalysed by 2-oxoglutarate dehydrogenase E1 component: sucA. Alternatively: 2-Oxoglutarate + Enzyme N6-(lipoyl)lysine <=> [Dihydrolipoyllysine-residue succinyltransferase] S-succinyldihydrolipoyllysine + CO2 (R01700, EC 1.2.4.2). Catalysed by 2-oxoglutarate dehydrogenase E1 component: sucA.
(5) [Dihydrolipoyllysine-residue succinyltransferase] S-succinyldihydrolipoyllysine => Succinyl-CoA + Enzyme N6-(dihydrolipoyl)lysine. Succinyl-CoA + Enzyme N6-(dihydrolipoyl)lysine <=> CoA + [Dihydrolipoyllysine-residue succinyltransferase] S-succinyldihydrolipoyllysine (R02570, EC 2.3.1.61). Catalysed by 2-oxoglutarate dehydrogenase E2 component (dihydrolipoamide succinyltransferase): odhB (MTO69_09715).
(6) Enzyme N6-(dihydrolipoyl)lysine <=> Enzyme N6-(lipoyl)lysine. Enzyme N6-(dihydrolipoyl)lysine + NAD+ <=> Enzyme N6-(lipoyl)lysine + NADH + H+ (R07618, EC 1.8.1.4). Catalysed by dihydrolipoyl dehydrogenase: lpdA (MTO69_11395).
(7) Succinyl-CoA <=> Succinate. ATP + Succinate + CoA <=> ADP + Orthophosphate + Succinyl-CoA (R00405, EC 6.2.1.5). Catalysed by succinyl-CoA synthetase alpha subunit: sucD (MTO69_09705); succinyl-CoA synthetase beta subunit: sucC (MTO69_09710).
(8) Succinate <=> Fumarate. Quinone + Succinate <=> Hydroquinone + Fumarate (R02164, EC 1.3.5.1). Catalysed by succinate dehydrogenase flavoprotein subunit: sdhA (MTO69_09730); succinate dehydrogenase iron-sulfur subunit: MTO69_09725; succinate dehydrogenase cytochrome b subunit: sdhC (MTO69_09740); succinate dehydrogenase membrane anchor subunit: sdhD (MTO69_09735); succinate dehydrogenase flavoprotein subunit: frdA (MTO69_12560); succinate dehydrogenase iron-sulfur subunit: MTO69_12565; succinate dehydrogenase subunit C: frdC (MTO69_12570); succinate dehydrogenase subunit D: frdD (MTO69_12575).
(9) Fumarate <=> (S)-Malate. (S)-Malate <=> Fumarate + H2O (R01082, EC 4.2.1.2). Catalysed by fumarate hydratase, class I: MTO69_05665.
(10) (S)-Malate <=> Oxaloacetate. (S)-Malate + NAD+ <=> Oxaloacetate + NADH + H+ (R00342, EC 1.1.1.37). Catalysed by malate dehydrogenase: mdh (MTO69_01825).

This pathway is Metabolic pathways - Vibrio sinaloensis.
KEGG pathway vsi01100
Class: Pathway map
